# Degradation of aromatic compounds - Vibrio cholerae O1 El Tor FJ147
KEGG pathway vcf01220
Organism: Vibrio cholerae O1 El Tor FJ147 (Prokaryotes > Bacteria > other Gammaproteobacteria > Vibrio)
The steps and any description are KEGG's general ones. This genome's genes are matched to them by orthology.
Class: Pathway map

[Reactions]
  Acetaldehyde => Acetyl-CoA. Acetaldehyde + CoA + NAD+ <=> Acetyl-CoA + NADH + H+ (R00228, EC 1.2.1.10). Catalysed by acetaldehyde dehydrogenase / alcohol dehydrogenase: IR04_15305.
  5-Carboxymethyl-2-hydroxymuconate <=> 5-Carboxy-2-oxohept-3-enedioate (R04379, EC 5.3.3.10). Catalysed by 5-carboxymethyl-2-hydroxymuconate isomerase: IR04_18400.
  Phenol => 4-Hydroxybenzoate. 4-Hydroxybenzoate <=> Phenol + CO2 (R01238, EC 4.1.1.61). Catalysed by flavin prenyltransferase: IR04_17800.
  1-Hydroxymethylnaphthalene => 1-Naphthaldehyde. 1-Hydroxymethylnaphthalene + NAD+ <=> 1-Naphthaldehyde + NADH + H+ (R06917, EC 1.1.1.1). Catalysed by acetaldehyde dehydrogenase / alcohol dehydrogenase: IR04_15305.
  (2-Naphthyl)methanol => 2-Naphthaldehyde. (2-Naphthyl)methanol + NAD+ <=> 2-Naphthaldehyde + NADH + H+ (R06927, EC 1.1.1.1). Catalysed by acetaldehyde dehydrogenase / alcohol dehydrogenase: IR04_15305.
